Cardiolipin Biosynthesis CL(a-13:0/i-24:0/18:2(9Z,11Z)/i-13:0) (SMP0048807, PW049715)

Organism: Homo sapiens
Category: Disease

Summary
Cardiolipin (CL) is an important component of the inner mitochondrial membrane where it constitutes about 20% of the total lipid composition. It is essential for the optimal function of numerous enzymes that are involved in mitochondrial energy metabolism. (Wikipedia) Cardiolipin biosynthesis occurs mainly in the mitochondria, but there also exists an alternative synthesis route for CDP-diacylglycerol that takes place in the endoplasmic reticulum. This second route may supplement this pathway. All membrane-localized enzymes are coloured dark green in the image. First, dihydroxyacetone phosphate (or glycerone phosphate) from glycolysis is used by the cytosolic enzyme glycerol-3-phosphate dehydrogenase [NAD(+)] to synthesize sn-glycerol 3-phosphate. Second, the mitochondrial outer membrane enzyme glycerol-3-phosphate acyltransferase esterifies an acyl-group to the sn-1 position of sn-glycerol 3-phosphate to form 1-acyl-sn-glycerol 3-phosphate (lysophosphatidic acid or LPA). Third, the enzyme 1-acyl-sn-glycerol-3-phosphate acyltransferase converts LPA into phosphatidic acid (PA or 1,2-diacyl-sn-glycerol 3-phosphate) by esterifying an acyl-group to the sn-2 position of the glycerol backbone. PA is then transferred to the inner mitochondrial membrane to continue cardiolipin synthesis. Fourth, magnesium-dependent phosphatidate cytidylyltransferase catalyzes the conversion of PA into CDP-diacylglycerol. Fifth, CDP-diacylglycerol--glycerol-3-phosphate 3-phosphatidyltransferase synthesizes phosphatidylglycerophosphate (PGP). Sixth, phosphatidylglycerophosphatase and protein-tyrosine phosphatase dephosphorylates PGP to form phosphatidylglycerol (PG). Last, cardiolipin synthase catalyzes the synthesis of cardiolipin by transferring a phosphatidyl group from a second CDP-diacylglycerol to PG. It requires a divalent metal cation cofactor. Newly synthesized cardiolipins undergo remodeling, a process carried out by the enzyme tafazzin. A mutated tafazzin gene disrupts this post-synthetic remodeling and causes Barth syndrome (BTHS), an X-linked human disease (PMID: 16973164). BTHS patients seem to lack acyl specificity and consequently, many potential cardiolipin species can exist (PMID: 16226238).

Steps
1. NADH + Dihydroxyacetone phosphate + Hydrogen Ion => NAD + Glycerol 3-phosphate; enzyme: Glycerol-3-phosphate dehydrogenase [NAD(+)], cytoplasmic (GPD1)
2. Anteisotridecanoyl-CoA + Glycerol 3-phosphate => Coenzyme A + LPA(a-13:0/0:0); enzyme: Glycerol-3-phosphate acyltransferase 1, mitochondrial (GPAM)
3. Isotetracosanoyl-CoA + LPA(a-13:0/0:0) => Coenzyme A + PA(a-13:0/i-24:0); enzyme: 1-acyl-sn-glycerol-3-phosphate acyltransferase epsilon (AGPAT5)
4. PA(a-13:0/i-24:0) + Cytidine triphosphate => CDP-DG(a-13:0/i-24:0) + Pyrophosphate; enzyme: Phosphatidate cytidylyltransferase 2 (CDS2); EC 2.7.7.41
5. CDP-DG(a-13:0/i-24:0) + Glycerol 3-phosphate => Cytidine monophosphate + PGP(a-13:0/i-24:0); enzyme: CDP-diacylglycerol--glycerol-3-phosphate 3-phosphatidyltransferase, mitochondrial (PGS1); EC 2.7.8.5
6. Water + PGP(a-13:0/i-24:0) => PG(a-13:0/i-24:0) + Phosphate; enzyme: Phosphatidylglycerophosphatase and protein-tyrosine phosphatase 1 (PTPMT1)
7. CDP-DG(18:2(9Z,11Z)/i-13:0) + PG(a-13:0/i-24:0) => Cytidine monophosphate + CL(a-13:0/i-24:0/18:2(9Z,11Z)/i-13:0); enzyme: Cardiolipin synthase (CRLS1)

Linked pathways
Glycolysis via Dihydroxyacetone phosphate

Proteins
Phosphatidate cytidylyltransferase 2 (CDS2, O95674); Cardiolipin synthase (CRLS1, Q9UJA2); CDP-diacylglycerol--glycerol-3-phosphate 3-phosphatidyltransferase, mitochondrial (PGS1, Q32NB8); Glycerol-3-phosphate acyltransferase 1, mitochondrial (GPAM, Q9HCL2); Glycerol-3-phosphate dehydrogenase [NAD(+)], cytoplasmic (GPD1, P21695); Phosphatidylglycerophosphatase and protein-tyrosine phosphatase 1 (PTPMT1, Q8WUK0); 1-acyl-sn-glycerol-3-phosphate acyltransferase epsilon (AGPAT5, Q9NUQ2)

Metabolites
Anteisotridecanoyl-CoA; CDP-DG(18:2(9Z,11Z)/i-13:0); CDP-DG(a-13:0/i-24:0); CL(a-13:0/i-24:0/18:2(9Z,11Z)/i-13:0); Coenzyme A; Cytidine monophosphate; Cytidine triphosphate; Dihydroxyacetone phosphate; Glycerol 3-phosphate; Hydrogen Ion; Isotetracosanoyl-CoA; LPA(a-13:0/0:0); NAD; NADH; PA(a-13:0/i-24:0); PG(a-13:0/i-24:0); PGP(a-13:0/i-24:0); Phosphate; Pyrophosphate; Water

References
PMID 16678169, PMID 21173190, PMID 22409430, PMID 18238778, PMID 16460752, PMID 24549054, PMID 7772607, PMID 14702039, PMID 17974005